Lysine biosynthesis in Gardnerella vaginalis
Subsystem of 2702.445 (emmamglass/bacterialvaginosis_interactions), a genome-scale metabolic model of Gardnerella vaginalis. It holds 3 reactions and 5 genes.
The model file names no subsystems; reactions are grouped by the subsystem or pathway that their identifiers have in BiGG, VMH, KEGG or MetaCyc, so a group may be only a fragment of its pathway.
Gene identifiers with a prefix, such as sgo:SGO_0459, appear to be sequence matches in KEGG and can belong to other species.

1. N-Succinyl-LL-2,6-diaminoheptanedioate amidohydrolase (rxn01973_c), EC 3.5.1.18
   N-Succinyl-L-2,6-diaminopimelate + H2O <=> Succinate + LL-2,6-Diaminopimelate  (cytosol)
   Genes: sgo:SGO_0459

2. Udp-N-Acetylmuramoyl-L-Alanyl-D-Glutamate:(L)-Meso-2,6-Diaminoheptanedioate Gamma-Ligase (Adp-Forming) (rxn02011_c), EC 6.3.2.13
   meso-2,6-Diaminopimelate + ATP + UDP-N-acetylmuramoyl-L-alanyl-D-glutamate => UDP-N-acetylmuramoyl-L-alanyl-D-gamma-glutamyl-meso-2-6-diaminopimelate + ADP + Phosphate + H+  (cytosol)
   Genes: blo:BL1356 or pacd:EGX94_09825

3. UDP-N-acetylmuramoyl-L-alanyl-D-glutamyl-meso-2,6-diaminopimeloyl-D-alanyl-D-alanine synthetase (rxn13914_c), EC 6.3.2.10, 6.3.2.15
   Ala-Ala + UDP-N-acetylmuramoyl-L-alanyl-D-gamma-glutamyl-meso-2-6-diaminopimelate + ATP <=> UDP-N-acetylmuramoyl-L-alanyl-D-glutamyl-6-carboxy-L-lysyl-D-alanyl- D-alanine + ADP + Phosphate + H+  (cytosol)
   Genes: slac:SKTS_14590 or gvh:HMPREF9231_1087

Genes: sgo:SGO_0459, slac:SKTS_14590, gvh:HMPREF9231_1087, blo:BL1356, pacd:EGX94_09825